Transport, Inner Membrane in an organism or community that the file does not name
Subsystem of ModelinRefCondition_dgdg184_6_9_12_15_c (bgoli/cbmpy-dev), a genome-scale metabolic model of an organism or community that the file does not name. It holds 23 reactions.
The model file names no subsystems; reactions are grouped by the subsystem or pathway that their identifiers have in BiGG, VMH, KEGG or MetaCyc, so a group may be only a fragment of its pathway.

reaction | equation | compartment | EC | gene rule | PMID
Na+/glutamate symport (periplasm) | L-Glutamate [periplasm] + Sodium [periplasm] => L-Glutamate [cytosol] + Sodium [cytosol] | several | - | - | -
hydrogen transport | H2 [periplasm] <=> H2 [cytosol] | several | - | - | -
manganese (Mn+2) transport in via proton symport (periplasm) | H+ [periplasm] + Mn2+ [periplasm] => H+ [cytosol] + Mn2+ [cytosol] | several | - | - | -
Bicarbonate transport via ABC system (periplasm) | ATP [cytosol] + H2O [cytosol] + Bicarbonate [periplasm] => ADP [cytosol] + H+ [cytosol] + Bicarbonate [cytosol] + Phosphate [cytosol] | several | - | - | -
Bicarbonate transport (Na/HCO3 cotransport periplasme) | Sodium [periplasm] + Bicarbonate [periplasm] => Bicarbonate [cytosol] + Sodium [cytosol] | several | - | - | -
L-histidine transport via ABC system (periplasm) | ATP [cytosol] + H2O [cytosol] + L-Histidine [periplasm] => ADP [cytosol] + H+ [cytosol] + Phosphate [cytosol] + L-Histidine [cytosol] | several | 3.6.3.21 | - | -
putrescine transport in via proton symport | H+ [periplasm] + Putrescine [periplasm] => H+ [cytosol] + Putrescine [cytosol] | several | - | - | -
L-proline transport via ABC system (periplasm) | ATP [cytosol] + H2O [cytosol] + L-Proline [periplasm] => ADP [cytosol] + H+ [cytosol] + Phosphate [cytosol] + L-Proline [cytosol] | several | - | - | -
acetate reversible transport via proton symport (periplasm) | H+ [periplasm] + Acetate [periplasm] <=> H+ [cytosol] + Acetate [cytosol] | several | - | - | -
L-alanine transport via ABC system (periplasm) | ATP [cytosol] + H2O [cytosol] + L-Alanine [periplasm] => ADP [cytosol] + H+ [cytosol] + Phosphate [cytosol] + L-Alanine [cytosol] | several | - | - | -
D-glucose transport in via proton symport (periplasm) | H+ [periplasm] + D-Glucose [periplasm] <=> D-Glucose [cytosol] + H+ [cytosol] | several | - | - | -
putrescine transport via ABC system (periplasm) | ATP [cytosol] + H2O [cytosol] + Putrescine [periplasm] => ADP [cytosol] + H+ [cytosol] + Phosphate [cytosol] + Putrescine [cytosol] | several | 3.6.3.31 | - | -
L-leucine transport via ABC system (periplasm) | ATP [cytosol] + H2O [cytosol] + L-Leucine [periplasm] => ADP [cytosol] + H+ [cytosol] + Phosphate [cytosol] + L-Leucine [cytosol] | several | - | - | -
CO2 transport via diffusion ( cytosol to periplasm ) | CO2 [cytosol] => CO2 [periplasm] | several | - | - | -
L-arginine transport via ABC system (periplasm) | ATP [cytosol] + H2O [cytosol] + L-Arginine [periplasm] => ADP [cytosol] + H+ [cytosol] + Phosphate [cytosol] + L-Arginine [cytosol] | several | 3.6.3.21 | - | -
co transport via diffusion (periplasm to cytosol) | Carbon monoxide [periplasm] <=> Carbon monoxide [cytosol] | several | - | - | -
L-lysine transport via ABC system (periplasm) | ATP [cytosol] + H2O [cytosol] + L-Lysine [periplasm] => ADP [cytosol] + H+ [cytosol] + Phosphate [cytosol] + L-Lysine [cytosol] | several | 3.6.3.21 | - | -
calcium transport via ABC system (periplasm) | ATP [cytosol] + H2O [cytosol] + Calcium [periplasm] => ADP [cytosol] + H+ [cytosol] + Phosphate [cytosol] + Calcium [cytosol] | several | 3.6.3, 3.6.3.8 | - | -
Nitrate transport via ABC system (periplasm) | ATP [cytosol] + H2O [cytosol] + Nitrate [periplasm] => ADP [cytosol] + H+ [cytosol] + Phosphate [cytosol] + Nitrate [cytosol] | several | 3.6.3.26 | - | -
spermidine transport via ABC system (periplasm) | ATP [cytosol] + H2O [cytosol] + Spermidine [periplasm] => ADP [cytosol] + H+ [cytosol] + Phosphate [cytosol] + Spermidine [cytosol] | several | 3.6.3.31 | - | -
H2O transport via diffusion (periplasm) | H2O [periplasm] <=> H2O [cytosol] | several | - | - | -
L-glutamine transport via ABC system (periplasm) | ATP [cytosol] + H2O [cytosol] + L-Glutamine [periplasm] => ADP [cytosol] + H+ [cytosol] + Phosphate [cytosol] + L-Glutamine [cytosol] | several | 3.6.3.21 | - | -
Cyanate transport via proton symport (periplasm) | H+ [periplasm] + Cyanate [periplasm] => H+ [cytosol] + Cyanate [cytosol] | several | - | - | -